# Metabolic pathways - Bythopirellula goksoeyrii (part 6 of 7)
KEGG pathway bgok01100
Organism: Bythopirellula goksoeyrii (Prokaryotes > Bacteria > Planctomycetota > Bythopirellula)
Projected from a reference pathway through KEGG orthologs, so not all of it need apply to this organism.

[Further reactions]
(S)-3-Hydroxyisobutyrate <=> (S)-Methylmalonate semialdehyde. (S)-3-Hydroxyisobutyrate + NAD+ <=> (S)-Methylmalonate semialdehyde + NADH + H+ (R05066, EC 1.1.1.31). Catalysed by 3-hydroxyisobutyrate dehydrogenase: glxR (Pr1d_05000).
(S)-Methylmalonate semialdehyde <=> Propanoyl-CoA. (S)-Methylmalonate semialdehyde + CoA + NAD+ <=> Propanoyl-CoA + CO2 + NADH + H+ (R00935, EC 1.2.1.27). Catalysed by malonate-semialdehyde dehydrogenase (acetylating) / methylmalonate-semialdehyde dehydrogenase: mmsA.
(S)-Methylmalonate semialdehyde <=> Methylmalonate. (S)-Methylmalonate semialdehyde + NAD+ + H2O <=> Methylmalonate + NADH + H+ (R03869, EC 1.2.1.3). Catalysed by aldehyde dehydrogenase (NAD+): aldA, betB.
D-Phenylalanine <=> Phenylpyruvate. D-Phenylalanine + 2-Oxoglutarate <=> Phenylpyruvate + D-Glutamate (R01582, EC 2.6.1.21). Catalysed by D-alanine transaminase: ilvE_1.
L-Phenylalanine <=> 2-Phenylacetamide. L-Phenylalanine + Oxygen <=> 2-Phenylacetamide + CO2 (R00698, EC 1.11.1.21). Catalysed by catalase-peroxidase: katG_1 (Pr1d_12820).
Mandelonitrile <=> Prunasin. Prunasin + H2O <=> Mandelonitrile + D-Glucose (R02558, EC 3.2.1.21). Catalysed by beta-glucosidase: bglX_1 (Pr1d_12530), bglX_2 (Pr1d_13440); beta-glucosidase: bglA_1 (Pr1d_27500).
Prunasin <=> Amygdalin. Prunasin + D-Glucose <=> Amygdalin + H2O (R02985, EC 3.2.1.21). Catalysed by beta-glucosidase: bglX_1, bglX_2; beta-glucosidase: bglA_1.
Isoquercitrin <=> Rutin. Rutin + H2O <=> Isoquercitrin + beta-L-Rhamnose (R13063, EC 3.2.1.40). Catalysed by alpha-L-rhamnosidase: Pr1d_30620.
Quercetin <=> Isoquercitrin. Isoquercitrin + H2O <=> Quercetin + beta-D-Glucose (R13065, EC 3.2.1.21). Catalysed by beta-glucosidase: bglX_1, bglX_2; beta-glucosidase: bglA_1.
4-Coumaryl alcohol <=> p-Hydroxyphenyl lignin (R04007, EC 1.11.1.21). Catalysed by catalase-peroxidase: katG_1.
Coniferyl alcohol <=> Guaiacyl lignin (R02596, EC 1.11.1.21). Catalysed by catalase-peroxidase: katG_1.
Sinapyl alcohol <=> Syringyl lignin (R03919, EC 1.11.1.21). Catalysed by catalase-peroxidase: katG_1.
Itaconate <=> Itaconyl-CoA. ATP + Itaconate + CoA <=> ADP + Orthophosphate + Itaconyl-CoA (R02404, EC 6.2.1.5). Catalysed by succinyl-CoA synthetase alpha subunit: sucD; succinyl-CoA synthetase beta subunit: sucC.
D-Fructose 6-phosphate <=> D-Fructose 1,6-bisphosphate. Diphosphate + D-Fructose 6-phosphate <=> Orthophosphate + D-Fructose 1,6-bisphosphate (R00764, EC 2.7.1.90). Catalysed by ATP-dependent phosphofructokinase / diphosphate-dependent phosphofructokinase: pfkA1, pfp_1, pfkA.
D-Ribulose 5-phosphate <=> D-Ribulose. ATP + D-Ribulose <=> ADP + D-Ribulose 5-phosphate (R01526, EC 2.7.1.16). Catalysed by L-ribulokinase: araB (Pr1d_40180).
Guanosine 3'-diphosphate 5'-triphosphate <=> Guanosine 3',5'-bis(diphosphate). Guanosine 3'-diphosphate 5'-triphosphate + H2O <=> Guanosine 3',5'-bis(diphosphate) + Orthophosphate (R03409, EC 3.6.1.11, 3.6.1.40). Catalysed by exopolyphosphatase / guanosine-5'-triphosphate,3'-diphosphate pyrophosphatase: ppx (Pr1d_04070).
GDP <=> GTP. GTP + Pyruvate <=> GDP + Phosphoenolpyruvate (R00430, EC 2.7.1.40). Catalysed by pyruvate kinase: pyk_1, pyk_2.
GTP <=> 3',5'-Cyclic GMP. GTP <=> 3',5'-Cyclic GMP + Diphosphate (R00434, EC 4.6.1.1). Catalysed by adenylate cyclase: cyaA_2 (Pr1d_07760), cyaA_3 (Pr1d_24660), cya_2 (Pr1d_53310); adenylate cyclase, class 2: Pr1d_43790.
Guanine <=> GMP. GMP + Diphosphate <=> Guanine + 5-Phospho-alpha-D-ribose 1-diphosphate (R01229, EC 2.4.2.8). Catalysed by hypoxanthine phosphoribosyltransferase: hpt (Pr1d_26840).
Xanthine <=> Xanthosine 5'-phosphate. Xanthosine 5'-phosphate + Diphosphate <=> Xanthine + 5-Phospho-alpha-D-ribose 1-diphosphate (R02142, EC 2.4.2.8). Catalysed by hypoxanthine phosphoribosyltransferase: hpt.
Xanthosine 5'-phosphate <=> Xanthosine. Xanthosine 5'-phosphate + H2O <=> Xanthosine + Orthophosphate (R02719, EC 3.1.3.5). Catalysed by 5'-nucleotidase: yutF; 5'/3'-nucleotidase: surE.
Xanthosine <=> Xanthine. Xanthosine + Orthophosphate <=> Xanthine + alpha-D-Ribose 1-phosphate (R02297, EC 2.4.2.1). Catalysed by purine-nucleoside phosphorylase: punA_1, punA_2; purine/pyrimidine-nucleoside phosphorylase: Pr1d_02280.
dGTP <=> dGMP. dGTP + H2O <=> dGMP + Diphosphate (R01855, EC 3.6.1.-). Catalysed by XTP/dITP diphosphohydrolase: Pr1d_17560.
dGTP <=> Deoxyguanosine. dGTP + H2O <=> Deoxyguanosine + Triphosphate (R01856, EC 3.1.5.1). Catalysed by dGTPase: dgt (Pr1d_11580).
Deoxyguanosine <=> dGMP. dGMP + H2O <=> Deoxyguanosine + Orthophosphate (R01968, EC 3.1.3.5). Catalysed by 5'-nucleotidase: yutF; 5'/3'-nucleotidase: surE.
Deoxyguanosine <=> Guanine. Deoxyguanosine + Orthophosphate <=> Guanine + 2-Deoxy-D-ribose 1-phosphate (R01969, EC 2.4.2.1). Catalysed by purine-nucleoside phosphorylase: punA_1, punA_2.
Dihydrofolate <=> Folate. Dihydrofolate + NAD+ <=> Folate + NADH + H+ (R02235, EC 1.5.1.3). Catalysed by dihydrofolate reductase: dfrA.
Folate <=> Tetrahydrofolate. Tetrahydrofolate + 2 NAD+ <=> Folate + 2 NADH + 2 H+ (R00937, EC 1.5.1.3). Catalysed by dihydrofolate reductase: dfrA.
Tetrahydrofolate <=> 10-Formyltetrahydrofolate. 10-Formyltetrahydrofolate + H2O <=> Formate + Tetrahydrofolate (R00944, EC 3.5.1.10). Catalysed by formyltetrahydrofolate deformylase: purU (Pr1d_18640).
Tetrahydrofolate <=> 10-Formyltetrahydrofolate. L-Methionyl-tRNA + 10-Formyltetrahydrofolate <=> Tetrahydrofolate + N-Formylmethionyl-tRNA (R03940, EC 2.1.2.9). Catalysed by methionyl-tRNA formyltransferase: fmt_2 (Pr1d_48700).
Tetrahydrofolate <=> 5,10-Methenyltetrahydrofolate. 5'-Phosphoribosylglycinamide + 5,10-Methenyltetrahydrofolate + H2O <=> 5'-Phosphoribosyl-N-formylglycinamide + Tetrahydrofolate (R04326, EC 2.1.2.2). Catalysed by phosphoribosylglycinamide formyltransferase 1: purN.
Folate <=> Tetrahydrofolate. Tetrahydrofolate + 2 NADP+ <=> Folate + 2 NADPH + 2 H+ (R00940, EC 1.5.1.3). Catalysed by dihydrofolate reductase: dfrA.
Dihydrofolate <=> Folate. Dihydrofolate + NADP+ <=> Folate + NADPH + H+ (R02236, EC 1.5.1.3). Catalysed by dihydrofolate reductase: dfrA.
Methanethiol <=> Hydrogen sulfide. Methanethiol + Oxygen + H2O <=> Hydrogen sulfide + Formaldehyde + Hydrogen peroxide (R01851, EC 1.8.3.4). Catalysed by methanethiol oxidase: Pr1d_27870.
Adenylyl sulfate <=> P1,P4-Bis(5'-adenosyl)tetraphosphate. Adenylyl sulfate + ATP <=> Sulfate + P1,P4-Bis(5'-adenosyl)tetraphosphate (R01618, EC 2.7.7.53). Catalysed by ATP adenylyltransferase: Pr1d_11570.
AMP <=> Adenine. AMP + H2O <=> Adenine + D-Ribose 5-phosphate (R00182, EC 3.2.2.4). Catalysed by AMP nucleosidase: amn (Pr1d_19370).
Adenosine <=> Adenine. Adenosine + Orthophosphate <=> Adenine + alpha-D-Ribose 1-phosphate (R01561, EC 2.4.2.1). Catalysed by purine-nucleoside phosphorylase: punA_1, punA_2; purine/pyrimidine-nucleoside phosphorylase: Pr1d_02280.
P1,P4-Bis(5'-adenosyl)tetraphosphate <=> ADP. ADP + ATP <=> Orthophosphate + P1,P4-Bis(5'-adenosyl)tetraphosphate (R00126, EC 2.7.7.53). Catalysed by ATP adenylyltransferase: Pr1d_11570.
ATP <=> 3',5'-Cyclic AMP. ATP <=> 3',5'-Cyclic AMP + Diphosphate (R00089, EC 4.6.1.1). Catalysed by adenylate cyclase: cyaA_2, cyaA_3, cya_2; adenylate cyclase, class 2: Pr1d_43790.
dATP <=> dADP. dATP + Pyruvate <=> dADP + Phosphoenolpyruvate (R01138, EC 2.7.1.40). Catalysed by pyruvate kinase: pyk_1, pyk_2.
dADP <=> dAMP. ATP + dAMP <=> ADP + dADP (R01547, EC 2.7.4.3). Catalysed by adenylate kinase: adk_1, adk_2, adk_3.
dAMP <=> Deoxyadenosine. dAMP + H2O <=> Deoxyadenosine + Orthophosphate (R02088, EC 3.1.3.5). Catalysed by 5'-nucleotidase: yutF; 5'/3'-nucleotidase: surE.
Deoxyadenosine <=> Adenine. Deoxyadenosine + Orthophosphate <=> Adenine + 2-Deoxy-D-ribose 1-phosphate (R02557, EC 2.4.2.1). Catalysed by purine-nucleoside phosphorylase: punA_1, punA_2.
Methanethiol <=> Dimethyl sulfide. S-Adenosyl-L-methionine + Methanethiol <=> S-Adenosyl-L-homocysteine + Dimethyl sulfide (R11546, EC 2.1.1.334). Catalysed by methanethiol S-methyltransferase: Pr1d_46640.
Cob(I)yrinate a,c diamide <=> Adenosyl cobyrinate a,c diamide. Cob(I)yrinate a,c diamide + ATP <=> Adenosyl cobyrinate a,c diamide + Triphosphate (R05220, EC 2.5.1.17). Catalysed by cob(I)alamin adenosyltransferase: yvqK.
Hypoxanthine <=> Adenine. Adenine + H2O <=> Hypoxanthine + Ammonia (R01244, EC 3.5.4.2). Catalysed by adenine deaminase: adeC (Pr1d_26420).
Hypoxanthine <=> Deoxyinosine. Deoxyinosine + Orthophosphate <=> Hypoxanthine + 2-Deoxy-D-ribose 1-phosphate (R02748, EC 2.4.2.1). Catalysed by purine-nucleoside phosphorylase: punA_1, punA_2.
IMP <=> Hypoxanthine. IMP + Diphosphate <=> Hypoxanthine + 5-Phospho-alpha-D-ribose 1-diphosphate (R01132, EC 2.4.2.8). Catalysed by hypoxanthine phosphoribosyltransferase: hpt.
Dimethylallyl diphosphate <=> tRNA containing 6-isopentenyladenosine. Dimethylallyl diphosphate + tRNA adenine <=> Diphosphate + tRNA containing 6-isopentenyladenosine (R01122, EC 2.5.1.75). Catalysed by tRNA dimethylallyltransferase: miaA (Pr1d_16540).
3-Methyl-2-oxobutanoic acid <=> L-Valine. L-Valine + Pyruvate <=> 3-Methyl-2-oxobutanoic acid + L-Alanine (R01215, EC 2.6.1.66). Catalysed by valine--pyruvate aminotransferase: avtA (Pr1d_43000).
alpha-D-Glucose <=> D-Fructose (R00878, EC 5.3.1.5). Catalysed by xylose isomerase: xylA_1 (Pr1d_37040), xylA_2 (Pr1d_41220).
D-Fructose <=> D-Fructose 6-phosphate. ATP + D-Fructose <=> ADP + D-Fructose 6-phosphate (R00760, EC 2.7.1.4). Catalysed by fructokinase: kdgK_2 (Pr1d_18260), frlD (Pr1d_47130).
D-Fructose 1-phosphate <=> Glycerone phosphate. D-Fructose 1-phosphate <=> Glycerone phosphate + D-Glyceraldehyde (R02568, EC 4.1.2.13). Catalysed by fructose-bisphosphate aldolase, class II: fda; fructose-bisphosphate aldolase, class I: lsrF_1, fbaB.
alpha-D-Glucose <=> beta-D-Glucose (R01602, EC 5.1.3.3). Catalysed by aldose 1-epimerase: mro_1, mro_2.
beta-D-Glucose <=> beta-D-Glucose 6-phosphate. ATP + beta-D-Glucose <=> ADP + beta-D-Glucose 6-phosphate (R01600, EC 2.7.1.2). Catalysed by glucokinase: nagK.
alpha-D-Glucose <=> Dextrin. Dextrin + H2O <=> D-Glucose + Dextrin (R01791, EC 3.2.1.3). Catalysed by glucoamylase: cga (Pr1d_27710).
CTP <=> CMP. CTP + H2O <=> CMP + Diphosphate (R00515, EC 3.6.1.-). Catalysed by nucleoside triphosphate pyrophosphatase: yhdE (Pr1d_28990).
CMP <=> Cytidine. CMP + H2O <=> Cytidine + Orthophosphate (R00511, EC 3.1.3.5). Catalysed by 5'-nucleotidase: yutF; 5'/3'-nucleotidase: surE.
Cytidine <=> Uridine. Cytidine + H2O <=> Uridine + Ammonia (R01878, EC 3.5.4.5). Catalysed by cytidine deaminase: cdd (Pr1d_26850).
Uracil <=> Cytosine. Cytosine + H2O <=> Uracil + Ammonia (R00974, EC 3.5.4.1). Catalysed by cytosine/creatinine deaminase: tadA_2 (Pr1d_26410).
Cytidine <=> Cytosine. Cytidine + Orthophosphate <=> Cytosine + alpha-D-Ribose 1-phosphate (R02296, EC 2.4.2.2). Catalysed by pyrimidine-nucleoside phosphorylase: pdp; purine/pyrimidine-nucleoside phosphorylase: Pr1d_02280.
CDP <=> CMP. ATP + CMP <=> ADP + CDP (R00512, EC 2.7.4.25). Catalysed by CMP/dCMP kinase: cmk (Pr1d_17950).
dCTP <=> dUTP. dCTP + H2O <=> dUTP + Ammonia (R02325, EC 3.5.4.13). Catalysed by dCTP deaminase: dcd (Pr1d_19160).
dUDP <=> dUMP. ATP + dUMP <=> ADP + dUDP (R02098, EC 2.7.4.9). Catalysed by dTMP kinase: tmk.
L-Lysine <=> (3S)-3,6-Diaminohexanoate (R00461, EC 5.4.3.2). Catalysed by lysine 2,3-aminomutase: kamA (Pr1d_02110).
Glutaconyl-1-CoA <=> Crotonoyl-CoA. Glutaconyl-1-CoA <=> Crotonoyl-CoA + CO2 (R03028, EC 1.3.8.6, 7.2.4.5). Catalysed by carboxybiotin decarboxylase: gcdB.
D-Lysine <=> 6-Amino-2-oxohexanoate. D-Lysine + 2-Oxo acid <=> 6-Amino-2-oxohexanoate + D-Amino acid (R02851, EC 2.6.1.21). Catalysed by D-alanine transaminase: ilvE_1.
L-Serine <=> Dehydroalanine. L-Serine <=> Dehydroalanine + H2O (R00590, EC 4.3.1.17). Catalysed by L-serine dehydratase: sdaA_1, sdaA_2.
L-Serine <=> 5,10-Methylenetetrahydromethanopterin. L-Serine + 5,6,7,8-Tetrahydromethanopterin <=> 5,10-Methylenetetrahydromethanopterin + Glycine + H2O (R09099, EC 2.1.2.1). Catalysed by glycine hydroxymethyltransferase: glyA.
Uroporphyrinogen I <=> Coproporphyrinogen I. Uroporphyrinogen I <=> Coproporphyrinogen I + 4 CO2 (R04972, EC 4.1.1.37). Catalysed by uroporphyrinogen decarboxylase: hemE.
Protoporphyrin <=> Magnesium protoporphyrin. ATP + Protoporphyrin + Magnesium cation + H2O <=> ADP + Orthophosphate + Magnesium protoporphyrin + 2 H+ (R03877, EC 6.6.1.1). Catalysed by magnesium chelatase subunit I: Pr1d_41630.
Heme <=> Heme O. Heme + H2O + trans,trans-Farnesyl diphosphate <=> Heme O + Diphosphate (R07411, EC 2.5.1.141). Catalysed by heme o synthase: ctaB2 (Pr1d_43180).
Heme O <=> Heme A. Heme O + H2O + 2 Acceptor <=> Heme A + 2 Reduced acceptor (R07412, EC 1.17.99.9). Catalysed by heme a synthase: ctaA (Pr1d_43190).
Hydroxyproline <=> L-1-Pyrroline-3-hydroxy-5-carboxylate. Hydroxyproline + NAD+ <=> L-1-Pyrroline-3-hydroxy-5-carboxylate + NADH + H+ (R03291, EC 1.5.1.2). Catalysed by pyrroline-5-carboxylate reductase: proC.
Hydroxyproline <=> L-1-Pyrroline-3-hydroxy-5-carboxylate. Hydroxyproline + NADP+ <=> L-1-Pyrroline-3-hydroxy-5-carboxylate + NADPH + H+ (R03293, EC 1.5.1.2). Catalysed by pyrroline-5-carboxylate reductase: proC.
alpha-D-Ribose 1-phosphate <=> D-Ribose 5-phosphate (R01057, EC 5.4.2.2). Catalysed by phosphoglucomutase: pgcA.
UMP <=> UTP. UTP + H2O <=> UMP + Diphosphate (R00662, EC 3.6.1.-). Catalysed by nucleoside triphosphate pyrophosphatase: yhdE.
UMP <=> Uridine. UMP + H2O <=> Uridine + Orthophosphate (R00963, EC 3.1.3.5). Catalysed by 5'-nucleotidase: yutF; 5'/3'-nucleotidase: surE.
UMP <=> Uracil. UMP + Diphosphate <=> Uracil + 5-Phospho-alpha-D-ribose 1-diphosphate (R00966, EC 2.4.2.9). Catalysed by uracil phosphoribosyltransferase: upp (Pr1d_26820).
Thiamin diphosphate <=> Thiamin monophosphate. Thiamin diphosphate + H2O <=> Thiamin monophosphate + Orthophosphate (R00615, EC 3.6.1.-). Catalysed by ribosome biogenesis GTPase / thiamine phosphate phosphatase: rsgA_1, rsgA_2.
Thiamin diphosphate <=> Thiamin triphosphate. Thiamin diphosphate + ADP <=> Thiamin triphosphate + AMP (R11319, EC 2.7.4.3). Catalysed by adenylate kinase: adk_1, adk_2, adk_3.
Inositol 1-phosphate <=> myo-Inositol. Inositol 1-phosphate + H2O <=> myo-Inositol + Orthophosphate (R01185, EC 3.1.3.25). Catalysed by myo-inositol-1(or 4)-monophosphatase: suhB_1.
D-Tagaturonate <=> D-Fructuronate (R11624, EC 5.1.2.7). Catalysed by tagaturonate epimerase: Pr1d_37680.
2-Polyprenyl-6-methoxy-1,4-benzoquinone <=> 2-Polyprenyl-3-methyl-6-methoxy-1,4-benzoquinone. 2-Polyprenyl-6-methoxy-1,4-benzoquinone + S-Adenosyl-L-methionine <=> 2-Polyprenyl-3-methyl-6-methoxy-1,4-benzoquinone + S-Adenosyl-L-homocysteine (R08774). Catalysed by demethylmenaquinone methyltransferase / 2-methoxy-6-polyprenyl-1,4-benzoquinol methylase: ubiE_1.
meso-2,6-Diaminoheptanedioate <=> UDP-N-acetylmuramoyl-L-alanyl-gamma-D-glutamyl-meso-2,6-diaminopimelate. ATP + UDP-N-acetylmuramoyl-L-alanyl-D-glutamate + meso-2,6-Diaminoheptanedioate <=> ADP + Orthophosphate + UDP-N-acetylmuramoyl-L-alanyl-gamma-D-glutamyl-meso-2,6-diaminopimelate (R02788, EC 6.3.2.13). Catalysed by UDP-N-acetylmuramoyl-L-alanyl-D-glutamate--2,6-diaminopimelate ligase: Pr1d_13890.
Undecaprenyl-diphospho-N-acetylmuramoyl-L-alanyl-D-glutamyl-meso-2,6-diaminopimeloyl-D-alanyl-D-alanine <=> Undecaprenyl-diphospho-N-acetylmuramoyl-(N-acetylglucosamine)-L-alanyl-D-glutamyl-meso-2,6-diaminopimeloyl-D-alanyl-D-alanine. Undecaprenyl-diphospho-N-acetylmuramoyl-L-alanyl-D-glutamyl-meso-2,6-diaminopimeloyl-D-alanyl-D-alanine + UDP-N-acetyl-alpha-D-glucosamine <=> Undecaprenyl-diphospho-N-acetylmuramoyl-(N-acetylglucosamine)-L-alanyl-D-glutamyl-meso-2,6-diaminopimeloyl-D-alanyl-D-alanine + UDP (R05032, EC 2.4.1.227). Catalysed by UDP-N-acetylglucosamine--N-acetylmuramyl-(pentapeptide) pyrophosphoryl-undecaprenol N-acetylglucosamine transferase: murG (Pr1d_13870).
Sucrose <=> D-Glucose + D-Fructose. Sucrose + H2O <=> D-Fructose + D-Glucose (R00801, EC 3.2.1.20, 3.2.1.26). Catalysed by alpha-glucosidase: Pr1d_40250; beta-fructofuranosidase: sacA (Pr1d_47180), sacC_3 (Pr1d_47190).
Cellobiose <=> D-Glucose. Cellobiose + H2O <=> 2 D-Glucose (R00306, EC 3.2.1.21). Catalysed by beta-glucosidase: bglX_1, bglX_2; beta-glucosidase: bglA_1.
Cellulose <=> Cellodextrin. Cellulose + H2O <=> Cellulose + Cellodextrin (R11307, EC 3.2.1.4). Catalysed by endoglucanase: egl (Pr1d_12520), celA (Pr1d_45790), celD (Pr1d_48860).
Cellodextrin <=> Cellobiose. Cellodextrin + (n-2) H2O <=> (n-2) D-Glucose + Cellobiose (R02887, EC 3.2.1.21). Catalysed by beta-glucosidase: bglX_1, bglX_2; beta-glucosidase: bglA_1.
Cellodextrin <=> Cellobiose (R11308, EC 3.2.1.4). Catalysed by endoglucanase: egl, celA, celD.
beta-D-Glucoside <=> D-Glucose. beta-D-Glucoside + H2O <=> D-Glucose + ROH (R03527, EC 3.2.1.21). Catalysed by beta-glucosidase: bglX_1, bglX_2; beta-glucosidase: bglA_1.
D-Glucuronolactone <=> D-Glucarate. D-Glucuronolactone + NAD+ + 2 H2O <=> D-Glucarate + NADH + H+ (R02957, EC 1.2.1.3). Catalysed by aldehyde dehydrogenase (NAD+): aldA, betB.
L-Xylulose <=> L-Xylulose 1-phosphate. ATP + L-Xylulose <=> ADP + L-Xylulose 1-phosphate (R01902, EC 2.7.1.5). Catalysed by rhamnulokinase: rhaB (Pr1d_50170).
L-Arabinose <=> L-Ribulose (R01761, EC 5.3.1.4). Catalysed by L-arabinose isomerase: araA (Pr1d_40160).
O-Succinyl-L-homoserine <=> 2-Oxobutanoate. O-Succinyl-L-homoserine + H2O <=> 2-Oxobutanoate + Succinate + Ammonia (R00999, EC 2.5.1.48). Catalysed by cystathionine gamma-synthase: metC, mdeA.
O-Succinyl-L-homoserine <=> L-Homocysteine. O-Succinyl-L-homoserine + Hydrogen sulfide <=> L-Homocysteine + Succinate (R01288, EC 2.5.1.48). Catalysed by cystathionine gamma-synthase: metC, mdeA.
Indole-3-acetaldehyde <=> Indole-3-acetate. Indole-3-acetaldehyde + NAD+ + H2O <=> Indole-3-acetate + NADH + H+ (R02678, EC 1.2.1.3). Catalysed by aldehyde dehydrogenase (NAD+): aldA, betB.
3-Hydroxyanthranilate <=> Cinnavalininate. 2 3-Hydroxyanthranilate + 4 Oxygen <=> Cinnavalininate + 2 Superoxide + 2 Hydrogen peroxide + 2 H+ (R02670, EC 1.11.1.21). Catalysed by catalase-peroxidase: katG_1.
Nicotinate D-ribonucleotide <=> Nicotinate D-ribonucleoside. Nicotinate D-ribonucleotide + H2O <=> Nicotinate D-ribonucleoside + Orthophosphate (R03346, EC 3.1.3.5). Catalysed by 5'-nucleotidase: yutF; 5'/3'-nucleotidase: surE.
Nicotinate D-ribonucleoside <=> Nicotinate. Nicotinate D-ribonucleoside + Orthophosphate <=> Nicotinate + alpha-D-Ribose 1-phosphate + H+ (R02295, EC 2.4.2.1). Catalysed by purine-nucleoside phosphorylase: punA_1, punA_2.
NAD+ <=> NADP+. ATP + NAD+ <=> ADP + NADP+ (R00104, EC 2.7.1.23). Catalysed by NAD+ kinase: ppnK (Pr1d_23110).
NAD+ <=> NADP+. NADPH + NAD+ <=> NADP+ + NADH (R00112, EC 1.6.1.1). Catalysed by NAD(P) transhydrogenase: sthA (Pr1d_28340).
NAD+ <=> Nicotinamide. NAD+ + Histone N6-acetyl-L-lysine + H2O <=> Nicotinamide + Histone-L-lysine + O-Acetyl-ADP-ribose + H+ (R10633, EC 2.3.1.286). Catalysed by NAD-dependent protein deacetylase/lipoamidase: cobB (Pr1d_36490).
NAD+ <=> Nicotinamide. NAD+ + Protein N6-acetyl-L-lysine + H2O <=> Nicotinamide + Protein lysine + O-Acetyl-ADP-ribose + H+ (R10634, EC 2.3.1.286). Catalysed by NAD-dependent protein deacetylase/lipoamidase: cobB.
NAD+ <=> NADP+. NADPH + NAD+ + H+ <=> NADP+ + NADH + H+ (R13176, EC 7.1.1.1). Catalysed by proton-translocating NAD(P)+ transhydrogenase subunit alpha: pntAA (Pr1d_11390), pntA (Pr1d_11400); proton-translocating NAD(P)+ transhydrogenase subunit beta: pntB (Pr1d_11410).
dGDP <=> dGTP. dGTP + Pyruvate <=> dGDP + Phosphoenolpyruvate (R01858, EC 2.7.1.40). Catalysed by pyruvate kinase: pyk_1, pyk_2.
dGDP <=> dGMP. ATP + dGMP <=> ADP + dGDP (R02090, EC 2.7.4.8). Catalysed by guanylate kinase: gmk.
dCDP <=> dCMP. ATP + dCMP <=> ADP + dCDP (R01665, EC 2.7.4.25). Catalysed by CMP/dCMP kinase: cmk.
GDP-mannose <=> GDP-L-gulose (R07672, EC 5.1.3.18). Catalysed by GDP-D-mannose 3', 5'-epimerase: fcl_1.
GDP-L-gulose <=> GDP-L-galactose (R07673, EC 5.1.3.-). Catalysed by GDP-D-mannose 3', 5'-epimerase: fcl_1.
L-Alanine <=> Pyruvate. L-Alanine + NAD+ + H2O <=> Pyruvate + Ammonia + NADH + H+ (R00396, EC 1.4.1.1). Catalysed by alanine dehydrogenase: ald (Pr1d_09330).
Formylmethanofuran <=> Formate. Formylmethanofuran + H2O <=> Formate + Methanofuran (R08060, EC 1.2.7.12). Catalysed by formylmethanofuran dehydrogenase subunit A: fhcA; formylmethanofuran dehydrogenase subunit B: fhcB; formylmethanofuran dehydrogenase subunit C: fhcC.
5,10-Methenyltetrahydromethanopterin <=> 5,10-Methylenetetrahydromethanopterin. 5,10-Methylenetetrahydromethanopterin + NADP+ <=> 5,10-Methenyltetrahydromethanopterin + NADPH (R08059, EC 1.5.1.-). Catalysed by methylenetetrahydrofolate/methylenetetrahydromethanopterin dehydrogenase (NADP+): mtdA.
D-Arginine <=> 5-Guanidino-2-oxopentanoate. D-Arginine + 2-Oxo acid <=> 5-Guanidino-2-oxopentanoate + D-Amino acid (R02924, EC 2.6.1.21). Catalysed by D-alanine transaminase: ilvE_1.
Indole <=> L-Tryptophan. L-Serine + Indole <=> L-Tryptophan + H2O (R00674, EC 4.2.1.20). Catalysed by tryptophan synthase alpha chain: trpA; tryptophan synthase beta chain: trpB.
D-Gluconic acid <=> D-Glucono-1,5-lactone. D-Glucono-1,5-lactone + H2O <=> D-Gluconic acid (R01519, EC 3.1.1.17). Catalysed by gluconolactonase: gnl.
O-Phospho-L-serine <=> L-Cysteine. O-Phospho-L-serine + Hydrogen sulfide <=> L-Cysteine + Orthophosphate (R07274, EC 2.5.1.47). Catalysed by cysteine synthase: cysK1.
Thymine <=> Thymidine. Thymidine + Orthophosphate <=> Thymine + 2-Deoxy-D-ribose 1-phosphate (R01570, EC 2.4.2.2). Catalysed by pyrimidine-nucleoside phosphorylase: pdp; purine/pyrimidine-nucleoside phosphorylase: Pr1d_02280.
dTTP <=> dTMP. dTTP + H2O <=> dTMP + Diphosphate (R11323, EC 3.6.1.-). Catalysed by nucleoside triphosphate pyrophosphatase: yhdE.
Thymidine <=> dTMP. dTMP + H2O <=> Thymidine + Orthophosphate (R01569, EC 3.1.3.5). Catalysed by 5'-nucleotidase: yutF; 5'/3'-nucleotidase: surE.
7,8-Diaminononanoate <=> 8-Amino-7-(carboxyamino)nonanoate. 7,8-Diaminononanoate + CO2 <=> 8-Amino-7-(carboxyamino)nonanoate (R12933, EC 6.3.3.3). Catalysed by dethiobiotin synthetase: bioD1.
3-Hydroxypimeloyl-CoA <=> 3-Oxopimeloyl-CoA. 3-Hydroxypimeloyl-CoA + NAD+ <=> 3-Oxopimeloyl-CoA + NADH + H+ (R05305, EC 1.1.1.35). Catalysed by 3-hydroxyacyl-CoA dehydrogenase / enoyl-CoA hydratase / 3-hydroxybutyryl-CoA epimerase / enoyl-CoA isomerase: fadB.
3-Oxopimeloyl-CoA <=> Glutaryl-CoA. 3-Oxopimeloyl-CoA + CoA <=> Glutaryl-CoA + Acetyl-CoA (R05586, EC 2.3.1.16). Catalysed by acetyl-CoA acyltransferase: fadA.
Biotin <=> Biotinyl-5'-AMP. ATP + Biotin <=> Diphosphate + Biotinyl-5'-AMP (R01074, EC 6.3.4.15). Catalysed by BirA family transcriptional regulator, biotin operon repressor / biotin---[acetyl-CoA-carboxylase] ligase: birA (Pr1d_37990).
Biotinyl-5'-AMP <=> Holo-[carboxylase]. Biotinyl-5'-AMP + Apo-[carboxylase] <=> AMP + Holo-[carboxylase] (R05145, EC 6.3.4.15). Catalysed by BirA family transcriptional regulator, biotin operon repressor / biotin---[acetyl-CoA-carboxylase] ligase: birA.
HCO3- <=> CO2. HCO3- + H+ <=> CO2 + H2O (R10092, EC 4.2.1.1). Catalysed by carbonic anhydrase: icfA_1 (Pr1d_18350), mtcA2 (Pr1d_27330), cynT (Pr1d_31720).
Starch <=> alpha-D-Glucose. Starch + H2O <=> D-Glucose + Starch (R01790, EC 3.2.1.3). Catalysed by glucoamylase: cga.
Starch <=> Dextrin. Starch <=> Dextrin + Maltose (R02112, EC 3.2.1.133). Catalysed by cyclomaltodextrinase / maltogenic alpha-amylase / neopullulanase: tvaII (Pr1d_38840).
Cyclomaltodextrin <=> Maltodextrin. Cyclomaltodextrin + H2O <=> Maltodextrin (R03122, EC 3.2.1.54). Catalysed by cyclomaltodextrinase / maltogenic alpha-amylase / neopullulanase: tvaII.
Maltodextrin <=> Maltose. Maltodextrin + H2O <=> Maltose (R11262, EC 3.2.1.133). Catalysed by cyclomaltodextrinase / maltogenic alpha-amylase / neopullulanase: tvaII.
Maltose <=> D-Glucose. Maltose + H2O <=> 2 D-Glucose (R00028, EC 3.2.1.20). Catalysed by alpha-glucosidase: Pr1d_40250.
Maltose <=> D-Glucose. Amylose + n D-Glucose <=> n Maltose (R05196, EC 2.4.1.25). Catalysed by 4-alpha-glucanotransferase: amyA.
4a-Hydroxytetrahydrobiopterin <=> Dihydrobiopterin. 4a-Hydroxytetrahydrobiopterin <=> Dihydrobiopterin + H2O (R04734, EC 4.2.1.96). Catalysed by 4a-hydroxytetrahydrobiopterin dehydratase: Pr1d_07320.
Tetrahydrobiopterin <=> 7,8-Dihydrobiopterin. Tetrahydrobiopterin + NADP+ <=> 7,8-Dihydrobiopterin + NADPH + H+ (R11765, EC 1.5.1.3). Catalysed by dihydrofolate reductase: dfrA.
Naringenin 7-O-beta-D-glucoside <=> Naringin. Naringin + H2O <=> Naringenin 7-O-beta-D-glucoside + beta-L-Rhamnose (R13064, EC 3.2.1.40). Catalysed by alpha-L-rhamnosidase: Pr1d_30620.
Naringenin <=> Naringenin 7-O-beta-D-glucoside. Naringenin 7-O-beta-D-glucoside + H2O <=> Naringenin + beta-D-Glucose (R13081, EC 3.2.1.21). Catalysed by beta-glucosidase: bglX_1, bglX_2; beta-glucosidase: bglA_1.
N-Acetylneuraminate <=> N-Acetyl-D-mannosamine. N-Acetylneuraminate <=> N-Acetyl-D-mannosamine + Pyruvate (R01811, EC 4.1.3.3). Catalysed by N-acetylneuraminate lyase: nanA (Pr1d_47290).
Ectoine <=> 5-Hydroxyectoine. Ectoine + 2-Oxoglutarate + Oxygen <=> 5-Hydroxyectoine + Succinate + CO2 (R08050, EC 1.14.11.55). Catalysed by ectoine hydroxylase: Pr1d_47710.
(S)-4-Hydroxymandelonitrile <=> Dhurrin. Dhurrin + H2O <=> (S)-4-Hydroxymandelonitrile + beta-D-Glucose (R10035, EC 3.2.1.21). Catalysed by beta-glucosidase: bglX_1, bglX_2; beta-glucosidase: bglA_1.
3-Dehydrosphinganine <=> Oxidized ceramide. 3-Dehydrosphinganine + Acyl-CoA <=> Oxidized ceramide + CoA (R13552, EC 2.3.1.-). Catalysed by bacterial ceramide synthase: Pr1d_44060.
N-Acylsphingosine <=> Glucosylceramide. Glucosylceramide + H2O <=> D-Glucose + N-Acylsphingosine (R01498, EC 3.2.1.45). Catalysed by glucosylceramidase: Pr1d_37420, xynC_1 (Pr1d_38670), xynC_2 (Pr1d_38740).
Galactosylceramide <=> Sulfatide. Sulfatide + H2O <=> Galactosylceramide + Sulfate (R04856, EC 3.1.6.1). Catalysed by arylsulfatase: atsA_6 (Pr1d_07590), atsA_8 (Pr1d_18110), atsA_10 (Pr1d_25190), atsA_21 (Pr1d_50040), atsA_22 (Pr1d_50060).
Reduced FMN <=> Prenylated FMNH2. Dimethylallyl phosphate + Reduced FMN <=> Prenylated FMNH2 + Orthophosphate (R11225, EC 2.5.1.129). Catalysed by flavin prenyltransferase: Pr1d_04160.
L-Ribulose 5-phosphate <=> L-Ribulose. ATP + L-Ribulose <=> ADP + L-Ribulose 5-phosphate (R02439, EC 2.7.1.16). Catalysed by L-ribulokinase: araB.
S-Formylglutathione <=> Formate. S-Formylglutathione + H2O <=> Formate + Glutathione (R00527, EC 3.1.2.12). Catalysed by S-formylglutathione hydrolase: Pr1d_06870.
5,6,7,8-Tetrahydromethanopterin + Formaldehyde <=> 5,10-Methylenetetrahydromethanopterin. 5,6,7,8-Tetrahydromethanopterin + Formaldehyde <=> 5,10-Methylenetetrahydromethanopterin + H2O (R08058, EC 4.2.1.147). Catalysed by 5,6,7,8-tetrahydromethanopterin hydro-lyase: fae (Pr1d_52160).
Molybdoenzyme molybdenum cofactor <=> Guanylyl molybdenum cofactor. Molybdoenzyme molybdenum cofactor + GTP <=> Guanylyl molybdenum cofactor + Diphosphate (R11581, EC 2.7.7.77). Catalysed by molybdenum cofactor guanylyltransferase: mobA (Pr1d_03420).
Molybdoenzyme molybdenum cofactor <=> Cytidylyl molybdenum cofactor. Molybdoenzyme molybdenum cofactor + CTP <=> Cytidylyl molybdenum cofactor + Diphosphate (R11582, EC 2.7.7.76). Catalysed by molybdenum cofactor cytidylyltransferase: nboR (Pr1d_45910).
5-Oxoproline <=> L-Glutamate. ATP + 5-Oxoproline + 2 H2O <=> ADP + Orthophosphate + L-Glutamate (R00251, EC 3.5.2.9). Catalysed by 5-oxoprolinase (ATP-hydrolysing): apc3 (Pr1d_28260).
Propanoate <=> Propanoyl-CoA. ATP + Propanoate + CoA <=> AMP + Diphosphate + Propanoyl-CoA (R00925, EC 6.2.1.1). Catalysed by acetyl-CoA synthetase: acsA.
Propanoate <=> Propanoyl phosphate. ATP + Propanoate <=> ADP + Propanoyl phosphate (R01353, EC 2.7.2.1). Catalysed by acetate kinase: ackA.
D-Tagatose 6-phosphate <=> D-Tagatose 1,6-bisphosphate. D-Tagatose 6-phosphate + ATP <=> D-Tagatose 1,6-bisphosphate + ADP (R03236, EC 2.7.1.11). Catalysed by 6-phosphofructokinase 1: pfp_2; ATP-dependent phosphofructokinase / diphosphate-dependent phosphofructokinase: pfkA1, pfp_1, pfkA.
D-Tagatose 6-phosphate <=> D-Tagatose 1,6-bisphosphate. CTP + D-Tagatose 6-phosphate <=> CDP + D-Tagatose 1,6-bisphosphate (R03237, EC 2.7.1.11). Catalysed by 6-phosphofructokinase 1: pfp_2.
D-Tagatose 6-phosphate <=> D-Tagatose 1,6-bisphosphate. UTP + D-Tagatose 6-phosphate <=> UDP + D-Tagatose 1,6-bisphosphate (R03238, EC 2.7.1.11). Catalysed by 6-phosphofructokinase 1: pfp_2.
D-Tagatose 6-phosphate <=> D-Tagatose 1,6-bisphosphate. ITP + D-Tagatose 6-phosphate <=> IDP + D-Tagatose 1,6-bisphosphate (R03239, EC 2.7.1.11). Catalysed by 6-phosphofructokinase 1: pfp_2.
myo-Inositol 4-phosphate <=> myo-Inositol. myo-Inositol 4-phosphate + H2O <=> myo-Inositol + Orthophosphate (R01186, EC 3.1.3.25). Catalysed by myo-inositol-1(or 4)-monophosphatase: suhB_1.
